Cell wall biosynthesis in Staphylococcus aureus M1256
Subsystem of AGORA2 Staphylococcus aureus M1256, a genome-scale metabolic model of Staphylococcus aureus M1256, version 2.01. It holds 74 reactions and 31 genes.

reaction | equation | compartment | EC | gene rule | PMID
CDPGLYCGPT: CDP-glycerol polyglycerophosphate glycerophosphotransferase | N-Acetyl-beta-D-mannosaminyl-1,4-N-acetyl-D- glucosaminyldiphosphoundecaprenol + 45 CDPglycerol <-> 45 CMP + 45 H+ + Prenol-45n teichoic acid | cytosol | - | unknown gene and WWG_RS16295 | -
ALAPGPL: D-alanine-polyphosphoribitol ligase | 45 D-alanine + 45 ATP + Prenol-45n teichoic acid -> 45 AMP + 45 H2O + 45 Diphosphate + Prenol-45n teichoic acid-alanine substituted | cytosol | - | WWG_RS15165 and WWG_RS15155 and WWG_RS15170 and WWG_RS15160 | -
TECAAE: Teichoic acid D-alanine substituted export | Peptidoglycan polymer (n-1 subunits) + Prenol-45n teichoic acid-alanine substituted <-> glycerol teichoic acid (n=45), linked, D-ala substituted + Undecaprenyl phosphate | cytosol | - | (WWG_RS16305 or WWG_RS10270) and (WWG_RS10275 or WWG_RS16300) | -
ACGAMT: UDP-N-acetylglucosamine:undecaprenylphosphate N-acetylglucosamine -1-phosphate transferase | UDP-N-acetyl-alpha-D-glucosamine(2-) + Undecaprenyl phosphate -> UMP + Undecaprenyl diphospho N-acetyl-glucosamine | cytosol | 2.7.8.33 | WWG_RS15625 | -
TECA4S: Minor teichoic acid synthesis (n=30) | H2O + 30 UDP-N-acetyl-D-galactosamine(2-) + 30 UDPglucose <-> minor teichoic acid (acetylgalactosamine glucose phosphate, n=30) + 30 UDP + 30 UMP | cytosol | - | - | -
TEICH45: teichuronic acid n=45 unlinked GalNAc-GlcA repeated | 45 UDP-N-acetyl-D-galactosamine(2-) + 45 UDP-D-glucuronate <-> 45 H+ + teichuronic acid (GlcA + GalNac, 45 repeating unit) + 45 UDP + 45 UMP | cytosol | - | unknown genes and WWG_RS05600 and unknown genes | -
PAPPT2: phospho-N-acetylmuramoyl-pentapeptide-transferase (gamma-glutamate) | UDP-N-acetylmuramoyl-L-alanyl-gamma-D-glutamyl-L-lysyl-D-alanyl-D-alanine + Undecaprenyl phosphate -> Undecaprenyl-diphospho-N-acetylmuramoyl-L-alanyl-gamma-D-glutamyl-L-lysyl-D-alanyl-D-alanine + UMP | cytosol | 2.7.8.13 | WWG_RS13905 | -
UAGPT2: UDP-N-acetylglucosamine-N-acetylmuramyl-(pentapeptide)pyrophosphoryl-undecaprenol N-acetylglucosamine transferase | Undecaprenyl-diphospho-N-acetylmuramoyl-L-alanyl-gamma-D-glutamyl-L-lysyl-D-alanyl-D-alanine + UDP-N-acetyl-alpha-D-glucosamine(2-) -> H+ + Undecaprenyl-diphospho-N-acetylmuramoyl-(N-acetylglucosamine)-L-alanyl-gamma-D-glutamyl-L-lysyl-D-alanyl-D-alanine + UDP | cytosol | 2.4.1.227 | WWG_RS12635 | -
GLNSP2: glutamine synthetase (uaaGgla) | ATP + Ammonium + Undecaprenyl-diphospho-N-acetylmuramoyl-(N-acetylglucosamine)-L-alanyl-gamma-D-glutamyl-L-lysyl-D-alanyl-D-alanine -> ADP + H+ + phosphate + Undecaprenyl-diphospho-N-acetylmuramoyl-(N-acetylglucosamine)-L-alanyl-D-isoglutaminyl-L-lysyl-D-alanyl-D-alanine | cytosol | 6.3.1.2 | WWG_RS13280 | -
PAPPT3: phospho-N-acetylmuramoyl-pentapeptide-transferase (meso-2,6-diaminopimelate) | Undecaprenyl phosphate + UDP-N-acetylmuramoyl-L-alanyl-D-glutamyl-meso-2,6-diaminopimeloyl-D-alanyl-D-alanine -> Undecaprenyl-diphospho-N-acetylmuramoyl-L-alanyl-D-glutamyl-meso-2,6-diaminopimeloyl-D-alanyl-D-alanine + UMP | cytosol | 2.7.8.13 | WWG_RS13905 | -
UAGPT3: UDP-N-acetylglucosamine-N-acetylmuramyl-(pentapeptide)pyrophosphoryl-undecaprenol N-acetylglucosamine transferase | UDP-N-acetyl-alpha-D-glucosamine(2-) + Undecaprenyl-diphospho-N-acetylmuramoyl-L-alanyl-D-glutamyl-meso-2,6-diaminopimeloyl-D-alanyl-D-alanine -> H+ + Undecaprenyl-diphospho-N-acetylmuramoyl-(N-acetylglucosamine)-L-ala-D-glu-meso-2,6-diaminopimeloyl-D-ala-D-ala + UDP | cytosol | 2.4.1.227 | WWG_RS12635 | -
GLNSP3: glutamine synthetase (uaagmda) | ATP + Ammonium + Undecaprenyl-diphospho-N-acetylmuramoyl-(N-acetylglucosamine)-L-ala-D-glu-meso-2,6-diaminopimeloyl-D-ala-D-ala -> ADP + H+ + phosphate + Undecaprenyl-diphospho-N-acetylmuramoyl-(N-acetylglucosamine)-L-alanyl-D-glutaminyl-meso-2,6-diaminopimeloyl-D-alanyl-D-alanine | cytosol | 6.3.1.2 | WWG_RS13280 | -
PEPGLY: Peptidoglycan subunit synthesis | Peptidoglycan polymer (n-1 subunits) + H+ + Undecaprenyl-diphospho-N-acetylmuramoyl-(N-acetylglucosamine)-L-ala-D-glu-meso-2,6-diaminopimeloyl-D-ala-D-ala -> Peptidoglycan polymer (n subunits) + CO2 + Undecaprenyl diphosphate | cytosol | - | WWG_RS11180 or WWG_RS12485 | -
UDCPDP: undecaprenyl-diphosphatase | H2O + Undecaprenyl diphosphate -> H+ + phosphate + Undecaprenyl phosphate | cytosol | 3.6.1.27 | WWG_RS15940 | -
TECAGE: Teichoic acid glucose substituted export | Peptidoglycan polymer (n-1 subunits) + Prenol-45n teichoic acid-glucose substituted <-> glycerol teichoic acid (n=45), linked, glucose substituted + Undecaprenyl phosphate | cytosol | - | (WWG_RS16300 or WWG_RS10275) and (WWG_RS16305 or WWG_RS10270) | -
TECAUE: Teichoic acid unsubstituted export | Peptidoglycan polymer (n-1 subunits) + Prenol-45n teichoic acid <-> glycerol teichoic acid (n=45), linked, unsubstituted + Undecaprenyl phosphate | cytosol | - | (WWG_RS16305 or WWG_RS10270) and (WWG_RS10275 or WWG_RS16300) | -
PGPGT: Polyglycerol-phosphate alpha-glucosyltransferase | Prenol-45n teichoic acid + 45 UDPglucose <-> 45 H+ + Prenol-45n teichoic acid-glucose substituted + 45 UDP | cytosol | - | WWG_RS16660 or WWG_RS16665 or WWG_RS14610 | -
G1PACT: glucosamine-1-phosphate N-acetyltransferase | Acetyl-CoA + D-Glucosamine 1-phosphate -> N-Acetyl-D-glucosamine 1-phosphate + CoA + H+ | cytosol | 2.3.1.157 | - | -
GLNSP1: glutamine synthetase (uaaAgld) | ATP + Ammonium + Undecaprenyl-diphospho-N-acetylmuramoyl-(N-acetylglucosamine)-L-alanyl-D-glutamyl-L-lysyl-D-alanyl-D-alanine -> ADP + H+ + phosphate + Undecaprenyl-diphospho-N-acetylmuramoyl-(N-acetylglucosamine)-L-alanyl-D-glutaminyl-L-lysyl-D-alanyl-D-alanine | cytosol | 6.3.1.2 | WWG_RS13280 | -
HDG3PACT: Hexadecanoyl(palmitoyl)-glycerol-3-phosphate O-acyltransferase | Glycerol 3-phosphate + fa6coa,Iso-C16:0 CoA Isohexadecanoyl-CoA <-> 1-hexadecanoyl-sn-glycerol 3-phosphate + CoA | cytosol | - | WWG_RS12935 and WWG_RS13675 | -
IHDUDPMG: isoheptadecanoyl-UDP-glucosyltransferase (monoglucosyl) | 1,2-Diisoheptadecanoyl-sn-glycerol + UDPglucose <-> H+ + Monoglucosyl-1,2 diisoheptadecanoylglycerol + UDP | cytosol | - | WWG_RS14710 | -
IHDUDPG: isoheptadecanoyl-UDP-glucosyltransferase (diglucosyl) | Monoglucosyl-1,2 diisoheptadecanoylglycerol + UDPglucose <-> Diglucosyl-1,2 diisoheptadecanoylglycerol + H+ + UDP | cytosol | - | WWG_RS14710 | -
TECA1SI17: isoheptadecanoyl-lipoteichoic acid synthesis (n=24), linked, unsubstituted | 24 CDPglycerol + Diglucosyl-1,2 diisoheptadecanoylglycerol <-> 24 CMP + 24 H+ + Isoheptadecanoyllipoteichoic acid (n=24), linked, unsubstituted | cytosol | 2.7.8.12 | - | -
TECA2SI17: Isoheptadecanoyl-lipoteichoic acid synthesis n=24 linked glucose substituted | Isoheptadecanoyllipoteichoic acid (n=24), linked, unsubstituted + 24 UDPglucose <-> 24 H+ + Isoheptadecanoyllipoteichoic acid (n=24), linked, glucose substituted + 24 UDP | cytosol | - | WWG_RS16660 or WWG_RS16665 or WWG_RS14610 | -
TECA3SI17: Isoheptadecanoyl-lipoteichoic acid synthesis n=24 unlinked D-alanine substituted | 24 D-alanine + 24 ATP + Isoheptadecanoyllipoteichoic acid (n=24), linked, unsubstituted -> 24 AMP + 24 H2O + Isoheptadecanoyllipoteichoic acid (n=24), linked, D-alanine substituted + 24 Diphosphate | cytosol | - | WWG_RS15155 | -
TECA5SI17: isoheptadecanoyl-lipoteichoic acid synthesis (n=24), linked, N-acetylglucosamine substituted | Isoheptadecanoyllipoteichoic acid (n=24), linked, unsubstituted + 24 UDP-N-acetyl-alpha-D-glucosamine(2-) <-> 24 H+ + Isoheptadecanoyllipoteichoic acid (n=24), linked, N-acetyl-D-glucosamine + 24 UDP | cytosol | 2.7.8.- | WWG_RS15625 | -
IPDUDPMG: isopentadecanoyl-UDP-glucosyltransferase (monoglucosyl) | 1,2-Diisopentadecanoyl-sn-glycerol + UDPglucose <-> H+ + Monoglucosyl-1,2 diisopentadecanoylglycerol + UDP | cytosol | - | WWG_RS14710 | -
IPDUDPG: isopentadecanoyl-UDP-glucosyltransferase (diglucosyl) | Monoglucosyl-1,2 diisopentadecanoylglycerol + UDPglucose <-> Diglucosyl-1,2 diisopentadecanoylglycerol + H+ + UDP | cytosol | - | WWG_RS14710 | -
ITDUDPMG: isotetradecanoyl-UDP-glucosyltransferase (monoglucosyl) | 1,2-Diisotetradecanoyl-sn-glycerol + UDPglucose <-> H+ + Monoglucosyl-1,2 diisotetradecanoylglycerol + UDP | cytosol | - | WWG_RS14710 | -
ITDUDPG: isotetradecanoyl-UDP-glucosyltransferase (diglucosyl) | Monoglucosyl-1,2 diisotetradecanoylglycerol + UDPglucose <-> Diglucosyl-1,2 diisotetradecanoylglycerol + H+ + UDP | cytosol | - | WWG_RS14710 | -
IXDUDPMG: isohexadecanoyl-UDP-glucosyltransferase (monoglucosyl) | 1,2-Diisohexadecanoyl-sn-glycerol + UDPglucose <-> H+ + Monoglucosyl-1,2 diisohexadecanoylglycerol + UDP | cytosol | - | WWG_RS14710 | -
IXDUDPG: isohexadecanoyl-UDP-glucosyltransferase (diglucosyl) | Monoglucosyl-1,2 diisohexadecanoylglycerol + UDPglucose <-> Diglucosyl-1,2 diisohexadecanoylglycerol + H+ + UDP | cytosol | - | WWG_RS14710 | -
MUDPMGT: Myristoyl-UDP-glucosyltransferase monoglucosyl | 1,2-Diacyl-sn-glycerol (ditetradecanoyl, n-C14:0) + UDPglucose <-> H+ + Monoglucosyl-1,2 dimyristoylglycerol + UDP | cytosol | - | WWG_RS14710 | -
MUDPDGT: Myristoyl-UDP-glucosyltransferase diglucosyl | Monoglucosyl-1,2 dimyristoylglycerol + UDPglucose <-> Diglucosyl-1,2 dimyristoylglycerol + H+ + UDP | cytosol | - | WWG_RS14710 | -
PGAMT: phosphoglucosamine mutase | D-Glucosamine 1-phosphate <-> D-Glucosamine 6-phosphate | cytosol | 5.4.2.10 | 1169271.3.671_3.peg or 1169271.3.998_3.peg | -
PUDPMGT: Palmitoyl-UDP-glucosyltransferase monoglucosyl | 1,2-Diacyl-sn-glycerol (dihexadecanoyl, n-C16:0) + UDPglucose <-> H+ + Monoglucosyl-1,2 dipalmitoylglycerol + UDP | cytosol | - | WWG_RS14710 | -
PUDPDGT: Palmitoyl-UDP-glucosyltransferase diglucosyl | Monoglucosyl-1,2 dipalmitoylglycerol + UDPglucose <-> Diglucosyl-1,2 dipalmitoylglycerol + H+ + UDP | cytosol | - | WWG_RS14710 | -
SGAT: Stearoyl-glycerol-3-phosphate O-acyltransferase | Glycerol 3-phosphate + Stearoyl-CoA (n-C18:0CoA) -> 1-octadecanoyl-sn-glycerol 3-phosphate + CoA | cytosol | - | WWG_RS12935 and WWG_RS13675 | -
SUDPMGT: Stearoyl-UDP-glucosyltransferase monoglucosyl | 1,2-Diacyl-sn-glycerol (dioctadecanoyl, n-C18:0) + UDPglucose -> H+ + Monoglucosyl-1,2 distearoylglycerol + UDP | cytosol | - | WWG_RS14710 | -
SUDPDGT: Stearoyl-UDP-glucosyltransferase diglucosyl | Monoglucosyl-1,2 distearoylglycerol + UDPglucose -> Diglucosyl-1,2 distearoylglycerol + H+ + UDP | cytosol | - | WWG_RS14710 | -
TECA1S180: stearoyl-lipoteichoic acid synthesis (n=24), linked, unsubstituted | 24 CDPglycerol + Diglucosyl-1,2 distearoylglycerol <-> 24 CMP + 24 H+ + Stearoyllipoteichoic acid (n=24), linked, unsubstituted | cytosol | 2.7.8.12 | - | -
TECA2S180: Stearoyl-lipoteichoic acsd synthesis n=24 linked glucose substituted | Stearoyllipoteichoic acid (n=24), linked, unsubstituted + 24 UDPglucose <-> 24 H+ + Stearoyllipoteichoic acid (n=24), linked, glucose substituted + 24 UDP | cytosol | - | WWG_RS16660 or WWG_RS16665 or WWG_RS14610 | -
TECA3S180: Stearoyl-lipoteichoic acid synthesis n=24 unlinked D-alanine substituted | 24 D-alanine + 24 ATP + Stearoyllipoteichoic acid (n=24), linked, unsubstituted -> 24 AMP + 24 H2O + 24 Diphosphate + Stearoyllipoteichoic acid (n=24), linked, D-alanine substituted | cytosol | - | WWG_RS15155 | -
TECA5S180: stearoyl-lipoteichoic acid synthesis (n=24), linked, N-acetylglucosamine substituted | Stearoyllipoteichoic acid (n=24), linked, unsubstituted + 24 UDP-N-acetyl-alpha-D-glucosamine(2-) <-> 24 H+ + Stearoyllipoteichoic acid (n=24), linked, N-acetyl-D-glucosamine + 24 UDP | cytosol | 2.7.8.- | WWG_RS15625 | -
TDG3PACT: Tetradecanoyl-CoA(myristoyl)-glycerol-3-phosphate O-acyltransferase | Glycerol 3-phosphate + Tetradecanoyl-CoA (n-C14:0CoA) <-> 1-tetradecanoyl-sn-glycerol 3-phosphate + CoA | cytosol | - | WWG_RS12935 and WWG_RS13675 | -
TECA1SAI17: anteisoheptadecanoyl-lipoteichoic acid synthesis (n=24), linked, unsubstituted | 24 CDPglycerol + Diglucosyl-1,2 dianteisoheptadecanoylglycerol <-> Anteisoheptadecanoyllipoteichoic acid (n=24), linked, unsubstituted + 24 CMP + 24 H+ | cytosol | 2.7.8.12 | - | -
TECA2SAI17: Anteisoheptadecanoyl-lipoteichoic acid synthesis n=24 linked glucose substituted | Anteisoheptadecanoyllipoteichoic acid (n=24), linked, unsubstituted + 24 UDPglucose <-> Anteisoheptadecanoyllipoteichoic acid (n=24), linked, glucose substituted + 24 H+ + 24 UDP | cytosol | - | WWG_RS16660 or WWG_RS16665 or WWG_RS14610 | -
TECA3SAI17: Anteisoheptadecanoyl-lipoteichoic acid synthesis n=24 unlinked D-alanine substituted | Anteisoheptadecanoyllipoteichoic acid (n=24), linked, unsubstituted + 24 D-alanine + 24 ATP -> Anteisoheptadecanoyllipoteichoic acid (n=24), linked, D-alanine substituted + 24 AMP + 24 H2O + 24 Diphosphate | cytosol | - | WWG_RS15155 | -
TECA5SAI17: anteisoheptadecanoyl-lipoteichoic acid synthesis (n=24), linked, N-acetylglucosamine substituted | Anteisoheptadecanoyllipoteichoic acid (n=24), linked, unsubstituted + 24 UDP-N-acetyl-alpha-D-glucosamine(2-) <-> Anteisoheptadecanoyllipoteichoic acid (n=24), linked, N-acetyl-D-glucosamine + 24 H+ + 24 UDP | cytosol | 2.7.8.- | WWG_RS15625 | -
TECA2S140: Myristoyl-lipoteichoic acid synthesis n=24 linked glucose substituted | Myristoyllipoteichoic acid (n=24), linked, unsubstituted + 24 UDPglucose <-> 24 H+ + Myristoyllipoteichoic acid (n=24), linked, glucose substituted + 24 UDP | cytosol | - | WWG_RS14610 or WWG_RS16665 or WWG_RS16660 | -
TECA2S160: Palmitoyl-lipoteichoic acid synthesis n=24 linked glucose substituted | Palmitoyllipoteichoic acid (n=24), linked, unsubstituted + 24 UDPglucose <-> 24 H+ + Palmitoyllipoteichoic acid (n=24), linked, glucose substituted + 24 UDP | cytosol | - | WWG_RS14610 or WWG_RS16665 or WWG_RS16660 | -
TECA2SAI15: Anteisopentadecanoyl-lipoteichoic acid synthesis n=24 linked glucose substituted | Anteisopentadecanoyllipoteichoic acid (n=24), linked, unsubstituted + 24 UDPglucose <-> Anteisopentadecanoyllipoteichoic acid (n=24), linked, glucose substituted + 24 H+ + 24 UDP | cytosol | - | WWG_RS16660 or WWG_RS16665 or WWG_RS14610 | -
TECA2SI14: Isotetradecanoyl-lipoteichoic acid synthesis n=24 linked glucose substituted | Isotetradecanoyllipoteichoic acid (n=24), linked, unsubstituted + 24 UDPglucose <-> 24 H+ + Isotetradecanoyllipoteichoic acid (n=24), linked, glucose substituted + 24 UDP | cytosol | - | WWG_RS16660 or WWG_RS16665 or WWG_RS14610 | -
TECA2SI15: Isopentadecanoyl-lipoteichoic acid synthesis n=24 linked glucose substituted | Isopentadecanoyllipoteichoic acid (n=24), linked, unsubstituted + 24 UDPglucose <-> 24 H+ + Isopentadecanoyllipoteichoic acid (n=24), linked, glucose substituted + 24 UDP | cytosol | - | WWG_RS16665 or WWG_RS16660 or WWG_RS14610 | -
TECA2SI16: Isohexadecanoyl-lipoteichoic acid synthesis n=24 linked glucose substituted | Isohexadecanoyllipoteichoic acid (n=24), linked, unsubstituted + 24 UDPglucose <-> 24 H+ + Isohexadecanoyllipoteichoic acid (n=24), linked, glucose substituted + 24 UDP | cytosol | - | WWG_RS16665 or WWG_RS14610 or WWG_RS16660 | -
TECA3S140: Myristoyl-lipoteichoic acid synthesis n=24 unlinked D-alanine substituted | 24 D-alanine + 24 ATP + Myristoyllipoteichoic acid (n=24), linked, unsubstituted -> 24 AMP + 24 H2O + Myristoyllipoteichoic acid (n=24), linked, D-alanine substituted + 24 Diphosphate | cytosol | - | WWG_RS15155 | -
TECA3S160: Palmitoyl-lipoteichoic acid synthesis n=24 unlinked D-alanine substituted | 24 D-alanine + 24 ATP + Palmitoyllipoteichoic acid (n=24), linked, unsubstituted -> 24 AMP + 24 H2O + Palmitoyllipoteichoic acid (n=24), linked, D-alanine substituted + 24 Diphosphate | cytosol | - | WWG_RS15155 | -
TECA3SAI15: Anteisopentadecanoyl-lipoteichoic acid synthesis n=24 unlinked D-alanine substituted | Anteisopentadecanoyllipoteichoic acid (n=24), linked, unsubstituted + 24 D-alanine + 24 ATP -> Anteisopentadecanoyllipoteichoic acid (n=24), linked, D-alanine substituted + 24 AMP + 24 H2O + 24 Diphosphate | cytosol | - | WWG_RS15155 | -
TECA3SI14: Isotetradecanoyl-lipoteichoic acid synthesis n=24 unlinked D-alanine substituted | 24 D-alanine + 24 ATP + Isotetradecanoyllipoteichoic acid (n=24), linked, unsubstituted -> 24 AMP + 24 H2O + Isotetradecanoyllipoteichoic acid (n=24), linked, D-alanine substituted + 24 Diphosphate | cytosol | - | WWG_RS15155 | -
TECA3SI15: Isopentadecanoyl-lipoteichoic acid synthesis n=24 unlinked D-alanine substituted | 24 D-alanine + 24 ATP + Isopentadecanoyllipoteichoic acid (n=24), linked, unsubstituted -> 24 AMP + 24 H2O + Isopentadecanoyllipoteichoic acid (n=24), linked, D-alanine substituted + 24 Diphosphate | cytosol | - | WWG_RS15155 | -
TECA3SI16: Isohexadecanoyl-lipoteichoic acid synthesis n=24 unlinked D-alanine substituted | 24 D-alanine + 24 ATP + Isohexadecanoyllipoteichoic acid (n=24), linked, unsubstituted -> 24 AMP + 24 H2O + Isohexadecanoyllipoteichoic acid (n=24), linked, D-alanine substituted + 24 Diphosphate | cytosol | - | WWG_RS15155 | -
TECA5S140: myristoyl-lipoteichoic acid synthesis (n=24), linked, N-acetylglucosamine substituted | Myristoyllipoteichoic acid (n=24), linked, unsubstituted + 24 UDP-N-acetyl-alpha-D-glucosamine(2-) <-> 24 H+ + Myristoyllipoteichoic acid (n=24), linked, N-acetyl-D-glucosamine + 24 UDP | cytosol | 2.7.8.- | WWG_RS15625 | -
TECA5S160: palmitoyl-lipoteichoic acid synthesis (n=24), linked, N-acetylglucosamine substituted | Palmitoyllipoteichoic acid (n=24), linked, unsubstituted + 24 UDP-N-acetyl-alpha-D-glucosamine(2-) <-> 24 H+ + Palmitoyllipoteichoic acid (n=24), linked, N-acetyl-D-glucosamine + 24 UDP | cytosol | 2.7.8.- | WWG_RS15625 | -
TECA5SAI15: anteisopentadecanoyl-lipoteichoic acid synthesis (n=24), linked, N-acetylglucosamine substituted | Anteisopentadecanoyllipoteichoic acid (n=24), linked, unsubstituted + 24 UDP-N-acetyl-alpha-D-glucosamine(2-) <-> Anteisopentadecanoyllipoteichoic acid (n=24), linked, N-acetyl-D-glucosamine + 24 H+ + 24 UDP | cytosol | 2.7.8.- | WWG_RS15625 | -
TECA5SI14: isotetradecanoyl-lipoteichoic acid synthesis (n=24), linked, N-acetylglucosamine substituted | Isotetradecanoyllipoteichoic acid (n=24), linked, unsubstituted + 24 UDP-N-acetyl-alpha-D-glucosamine(2-) <-> 24 H+ + Isotetradecanoyllipoteichoic acid (n=24), linked, N-acetyl-D-glucosamine + 24 UDP | cytosol | 2.7.8.- | WWG_RS15625 | -
TECA5SI15: isopentadecanoyl-lipoteichoic acid synthesis (n=24), linked, N-acetylglucosamine substituted | Isopentadecanoyllipoteichoic acid (n=24), linked, unsubstituted + 24 UDP-N-acetyl-alpha-D-glucosamine(2-) <-> 24 H+ + Isopentadecanoyllipoteichoic acid (n=24), linked, N-acetyl-D-glucosamine + 24 UDP | cytosol | 2.7.8.- | WWG_RS15625 | -
TECA5SI16: isohexadecanoyl-lipoteichoic acid synthesis (n=24), linked, N-acetylglucosamine substituted | Isohexadecanoyllipoteichoic acid (n=24), linked, unsubstituted + 24 UDP-N-acetyl-alpha-D-glucosamine(2-) <-> 24 H+ + Isohexadecanoyllipoteichoic acid (n=24), linked, N-acetyl-D-glucosamine + 24 UDP | cytosol | 2.7.8.- | WWG_RS15625 | -
UAPGR: UDP-N-acetylenolpyruvoylglucosamine reductase | H+ + NADPH + UDP-N-acetyl-3-O-(1-carboxyvinyl)-D-glucosamine -> NADP+ + UDP-N-acetylmuramate | cytosol | 1.1.1.158 | WWG_RS15670 | -
UAMAS: UDP-N-acetylmuramoyl-L-alanine synthetase | L-alanine + ATP + UDP-N-acetylmuramate -> ADP + H+ + phosphate + UDP-N-acetylmuramoyl-L-alanine | cytosol | 6.3.2.8 | WWG_RS11135 | -
UAMAGS: UDP-N-acetylmuramoyl-L-alanyl-D-glutamate synthetase | ATP + D-Glutamate + UDP-N-acetylmuramoyl-L-alanine -> ADP + H+ + phosphate + UDP-N-acetylmuramoyl-L-alanyl-D-glutamate | cytosol | 6.3.2.9 | WWG_RS13900 | -
UAAGDS: UDP-N-acetylmuramoyl-L-alanyl-D-glutamyl-meso-2,6-diaminopimelate synthetase | meso-2,6-Diaminoheptanedioate + ATP + UDP-N-acetylmuramoyl-L-alanyl-D-glutamate -> ADP + H+ + phosphate + UDP-N-acetylmuramoyl-L-alanyl-D-gamma-glutamyl-meso-2,6-diaminopimelate | cytosol | 6.3.2.13 | - | -
UGMDDS: UDP-N-acetylmuramoyl-L-alanyl-D-glutamyl-meso-2,6-diaminopimeloyl-D-alanyl-D-alanine synthetase | D-Alanyl-D-alanine + ATP + UDP-N-acetylmuramoyl-L-alanyl-D-gamma-glutamyl-meso-2,6-diaminopimelate -> ADP + H+ + phosphate + UDP-N-acetylmuramoyl-L-alanyl-D-glutamyl-meso-2,6-diaminopimeloyl-D-alanyl-D-alanine | cytosol | 6.3.2.15 | - | -
UDCPDPS: Undecaprenyl diphosphate synthase | Farnesyl diphosphate + 8 Isopentenyl diphosphate -> 8 Diphosphate + Undecaprenyl diphosphate | cytosol | 2.5.1.31 | WWG_RS13520 | -
URFGTT | 2-Octaprenyl-6-methoxy-1,4-benzoquinone + S-Adenosyl-L-methionine -> 2-Octaprenyl-3-methyl-6-methoxy-1,4-benzoquinone + S-Adenosyl-L-homocysteine + H+ | cytosol | 2.1.1.- | 1169271.3.1701_13.peg or 1169271.3.208_13.peg | -

Genes: WWG_RS15625, WWG_RS15165, WWG_RS15155, WWG_RS15170, WWG_RS15160, WWG_RS16295, WWG_RS13280, WWG_RS12935, WWG_RS13675, WWG_RS14710, WWG_RS13905, WWG_RS11180, WWG_RS12485, 1169271.3.671_3.peg, 1169271.3.998_3.peg, WWG_RS16660, WWG_RS16665, WWG_RS14610, WWG_RS16305, WWG_RS10270, WWG_RS10275, WWG_RS16300, WWG_RS05600, WWG_RS12635, WWG_RS13900, WWG_RS11135, WWG_RS15670, WWG_RS15940, WWG_RS13520, 1169271.3.1701_13.peg, 1169271.3.208_13.peg